AGORA2 Alloscardovia omnicolens 1036 GVAG 103 587 17548 30 31: Unassigned
Organism: Alloscardovia omnicolens 1036 GVAG 103 587 17548 30 31
3 reactions and 2 genes.

- ATP + D-glycerate => 3-Phospho-D-glycerate + ADP + H+ in the cytosol. ATP:(R)-Glycerate 3-Phosphotransferase Ec:2.7.1.31, encoded by AC986_RS00005. MetaNetX MNXR2756.
- Isocitrate + NADP+ <=> oxalatosuccinate(3-) + H+ + NADPH in the cytosol. Isocitrate:NADP+ Oxidoreductase (Decarboxylating) Ec:1.1.1.42, encoded by AC986_RS00115. KEGG R01899; MetaNetX MNXR105340.
- oxalatosuccinate(3-) + H+ => 2-Oxoglutarate + CO2 in the cytosol. Oxalosuccinate:NADP+ Oxidoreductase (Decarboxylating) Ec:1.1.1.42, encoded by AC986_RS00115. KEGG R00268; MetaNetX MNXR105305.